Genome-scale model of Yarrowia lipolytica (edkerk/YarrowiaLipolytica-GEM): Ubiquinone and other terpenoid-quinone biosynthesis
Organism: an organism or community that the file does not name
10 reactions.

- 3-hexaprenyl-4-hydroxybenzoic acid + 0.5 oxygen => 3-hexaprenyl-4,5-dihydroxybenzoic acid in the cytoplasm. 3-hexaprenyl-4,5-dihydroxybenzoate hydroxylase, no gene assigned.
- H2O + 4-hydroxybenzoyl-CoA => H+ + CoA + 4-hydroxybenzoate in the mitochondrion. 4-hydroxybenzoate formation (EC 3.1.2.23), no gene assigned.
- 4-hydroxybenzoate + hexaprenyl diphosphate => diphosphate + 3-hexaprenyl-4-hydroxybenzoic acid in the mitochondrion. hydroxybenzoate octaprenyltransferase (EC 2.5.1.39), no gene assigned.
- 4-hydroxybenzoate + nonaprenyl diphosphate <=> 2 H+ + diphosphate + nonaprenyl 4-hydroxybenzoate in the cytoplasm. CAAX farnesyltransferase (EC 2.5.1.39), no gene assigned.
- S-adenosyl-L-methionine + 3-hexaprenyl-4,5-dihydroxybenzoic acid => H+ + S-adenosyl-L-homocysteine + 3-hexaprenyl-4-hydroxy-5-methoxybenzoic acid in the mitochondrion. S-adenosyl-L-methionine:3-hexaprenyl-4,5-dihydroxylate O-methyltransferase (EC 2.1.1.114), no gene assigned.
- H+ + 3-hexaprenyl-4-hydroxy-5-methoxybenzoic acid => CO2 + 2-hexaprenyl-6-methoxyphenol in the mitochondrion. 3-hexaprenyl-4-hydroxy-5-methoxybenzoate decarboxylase, no gene assigned.
- 2-hexaprenyl-6-methoxyphenol + oxygen => H2O + 2-hexaprenyl-6-methoxy-1,4-benzoquinone in the mitochondrion. 2-hexaprenyl-6-methoxyphenol monooxygenase (EC 1.14.13.-), no gene assigned.
- 2-hexaprenyl-6-methoxy-1,4-benzoquinone + S-adenosyl-L-methionine => H+ + 2-hexaprenyl-6-methoxy-3-methyl-1,4-benzoquinone + S-adenosyl-L-homocysteine in the mitochondrion. 2-hexaprenyl-6-methoxy-1,4-benzoquinone methyltransferase (EC 2.1.1.201), no gene assigned.
- H+ + NADH + 2-hexaprenyl-6-methoxy-3-methyl-1,4-benzoquinone + oxygen => H2O + NAD + 2-hexaprenyl-5-hydroxy-6-methoxy-3-methyl-1,4-benzoquinone in the mitochondrion. quinone oxidoreductase (EC 1.14.13.-), no gene assigned.
- H+ + S-adenosyl-L-methionine + 2-hexaprenyl-5-hydroxy-6-methoxy-3-methyl-1,4-benzoquinone => S-adenosyl-L-homocysteine + ubiquinol-6 in the mitochondrion. hexaprenyldihydroxybenzoate methyltransferase (EC 2.1.1.114), no gene assigned.